Pathway: Biosynthesis of vancomycin group antibiotics - Amycolatopsis sp. BJA-103
KEGG pathway amyb01055
Organism: Amycolatopsis sp. BJA-103 (Prokaryotes > Bacteria > Actinomycetota > Amycolatopsis)
Genes are placed on KEGG's reference pathway by orthology. The organism may not use every step.
Class: Metabolism > Metabolism of terpenoids and polyketides

## Reactions
* dTDP-glucose => dTDP-4-oxo-6-deoxy-D-glucose. dTDP-glucose <=> dTDP-4-oxo-6-deoxy-D-glucose + H2O (R06513, EC 4.2.1.46). Catalysed by dTDP-glucose 4,6-dehydratase: BKN51_39070.
* dTDP-4-oxo-6-deoxy-D-glucose => dTDP-3,4-dioxo-2,6-dideoxy-D-glucose. dTDP-4-oxo-6-deoxy-D-glucose <=> dTDP-3,4-dioxo-2,6-dideoxy-D-glucose + H2O (R05518, EC 4.2.1.159). Catalysed by dTDP-4-dehydro-6-deoxy-alpha-D-glucopyranose 2,3-dehydratase: BKN51_41530.
* dTDP-3,4-dioxo-2,6-dideoxy-D-glucose => dTDP-3-amino-2,3,6-trideoxy-4-keto-D-glucose. dTDP-3,4-dioxo-2,6-dideoxy-D-glucose + L-Glutamate <=> dTDP-3-amino-2,3,6-trideoxy-4-keto-D-glucose + 2-Oxoglutarate (R06631, EC 2.6.1.-). Catalysed by dTDP-3-amino-2,3,6-trideoxy-4-keto-D-glucose/dTDP-3-amino-3,4,6-trideoxy-alpha-D-glucose/dTDP-2,6-dideoxy-D-kanosamine transaminase: BKN51_41540.
* dTDP-3-amino-2,3,6-trideoxy-C-methyl-D-erythro-hexopyranos-4-ulose <=> dTDP-L-4-oxovancosamine (R06628, EC 5.1.3.-). Catalysed by 5-epimerase: BKN51_41545.
* dTDP-L-4-oxovancosamine => dTDP-L-epivancosamine. dTDP-L-4-oxovancosamine + NADPH + H+ <=> dTDP-L-epivancosamine + NADP+ (R06629). Catalysed by reductase EvaE: BKN51_41535.
* Malonyl-CoA => 3,5-Dihydroxyphenylacetyl-CoA. 4 Malonyl-CoA <=> 3,5-Dihydroxyphenylacetyl-CoA + 3 CoA + 4 CO2 + H2O (R06625, EC 2.3.1.246). Catalysed by 3,5-dihydroxyphenylacetyl-CoA synthase: BKN51_41555; isomerase DpgB: BKN51_41560; dehydration protein DpgD: BKN51_41570.
* 3,5-Dihydroxyphenylacetyl-CoA => 3,5-Dihydroxyphenylglyoxylate. 3,5-Dihydroxyphenylacetyl-CoA + Oxygen <=> 3,5-Dihydroxyphenylglyoxylate + CoA (R06624, EC 1.13.11.80). Catalysed by (3,5-dihydroxyphenyl)acetyl-CoA 1,2-dioxygenase: BKN51_41565.
* 3,5-Dihydroxyphenylglyoxylate => 3,5-Dihydroxy-phenylglycine. 3,5-Dihydroxy-phenylglycine + 2-Oxoglutarate <=> 3,5-Dihydroxyphenylglyoxylate + L-Glutamate (R06634, EC 2.6.1.103). Catalysed by (S)-3,5-dihydroxyphenylglycine transaminase: BKN51_28925, BKN51_41500.
* L-Tyrosine + 4-Hydroxyphenylglyoxylate => 3-(4-Hydroxyphenyl)pyruvate + L-4-Hydroxyphenylglycine. 4-Hydroxyphenylglyoxylate + L-Tyrosine <=> L-4-Hydroxyphenylglycine + 3-(4-Hydroxyphenyl)pyruvate (R06626, EC 2.6.1.103). Catalysed by (S)-3,5-dihydroxyphenylglycine transaminase: BKN51_28925, BKN51_41500.
* 3-(4-Hydroxyphenyl)pyruvate => (S)-4-Hydroxymandelate. 3-(4-Hydroxyphenyl)pyruvate + Oxygen <=> (S)-4-Hydroxymandelate + CO2 (R06632, EC 1.13.11.46). Catalysed by 4-hydroxymandelate synthase: BKN51_28930, BKN51_41520.
* (S)-4-Hydroxymandelate => 4-Hydroxyphenylglyoxylate. (S)-4-Hydroxymandelate + Oxygen <=> 4-Hydroxyphenylglyoxylate + Hydrogen peroxide (R06633, EC 1.1.3.46). Catalysed by 4-hydroxymandelate oxidase: BKN51_41525.

## Other genes on the map
* BKN51_41425: non-ribosomal peptide synthetase [K16429]
* BKN51_41430: non-ribosomal peptide synthetase [K16430]
* BKN51_41510: non-ribosomal peptide synthetase [K16432]
* BKN51_41515: NikQ protein [K16433]
* BKN51_41505: alpha/beta hydrolase [K16434]
* BKN51_41460: glycosyl transferase [K16440; EC 2.4.1.311]
* BKN51_26020: glycosyl transferase [K16444; EC 2.4.1.310]
* BKN51_41465: glycosyl transferase [K16444; EC 2.4.1.310]
* BKN51_41470: glycosyl transferase [K16444; EC 2.4.1.310]
* BKN51_41480: glycosyl transferase [K16444; EC 2.4.1.310]
* BKN51_41440: cytochrome [K16445]
* BKN51_41450: cytochrome [K16446]
* BKN51_41455: cytochrome [K16447]
